acetylene degradation in an organism or community that the file does not name
Subsystem of GCA_001025215.1 (dienerlab/2026_strain_course), a genome-scale metabolic model of an organism or community that the file does not name. It holds 23 reactions and 7 genes.

- ATP + Acetate ⇌ ADP + Acetylphosphate in the cytosol. ATP:acetate phosphotransferase (EC 2.7.2.1), encoded by AP012330_1_569 or AP012330_1_776.
- Phosphate + Acetyl-CoA ⇌ CoA + Acetylphosphate in the cytosol. acetyl-CoA:phosphate acetyltransferase (EC 2.3.1.8), encoded by AP012330_1_775.
- NAD + Ethanol ⇌ H+ + NADH + Acetaldehyde in the cytosol. Ethanol:NAD+ oxidoreductase (EC 1.1.1.1), encoded by AP012330_1_324 or AP012330_1_418.
- NAD + CoA + Acetaldehyde ⇌ H+ + NADH + Acetyl-CoA in the cytosol. acetaldehyde:NAD+ oxidoreductase (CoA-acetylating) (EC 1.2.1.10), encoded by AP012330_1_324.
- NAD + Glycerol ⇌ H+ + NADH + D-Glyceraldehyde in the cytosol. Glycerol:NAD+ oxidoreductase (EC 1.1.1.1), encoded by AP012330_1_1540 or AP012330_1_226 or AP012330_1_324 or AP012330_1_418.
- NAD + CoA + Butanal ⇌ H+ + NADH + Butyryl-CoA in the cytosol. butanal:NAD+ oxidoreductase (CoA-acylating) (EC 1.2.1.10), encoded by AP012330_1_324.
- ATP + Propionate ⇌ ADP + Propionyl phosphate in the cytosol. ATP:propanoate phosphotransferase (EC 2.7.2.15, 2.7.2.1), encoded by AP012330_1_569 or AP012330_1_776.
- NAD + Retinol ⇌ H+ + NADH + Retinal in the cytosol. Retinol:NAD+ oxidoreductase (EC 1.1.1.1), encoded by AP012330_1_324 or AP012330_1_418.
- NADH + Mevaldate → NAD + Mevalonic acid in the cytosol. (R)-Mevalonate:NAD+ oxidoreductase (EC 1.1.1.1), encoded by AP012330_1_324 or AP012330_1_418.
- H+ + NADH + Propanal ⇌ NAD + Optal in the cytosol. Propane-1,3-diol:NAD+ 1-oxidoreductase (EC 1.1.1.1), encoded by AP012330_1_324 or AP012330_1_418.
- NAD + 2-phenylethanol ⇌ H+ + NADH + alpha-Tolualdehyde in the cytosol. Phenylethylalcohol:NAD+ oxidoreductase (EC 1.1.1.1), encoded by AP012330_1_324 or AP012330_1_418.
- NAD + Tyrosol ⇌ H+ + NADH + 4-Hydroxyphenylacetaldehyde in the cytosol. 4-Hydroxyphenylethanol:NAD+ oxidoreductase (EC 1.1.1.1), encoded by AP012330_1_324 or AP012330_1_418.
- NAD + 5beta-Cholestane-3alpha,7alpha,26-triol ⇌ H+ + NADH + 3alpha,7alpha-Dihydroxy-5beta-cholestan-26-al in the cytosol. rxn03282 (EC 1.1.1.1), encoded by AP012330_1_324 or AP012330_1_418.
- NAD + 3,4-Dihydroxyphenylethyleneglycol ⇌ H+ + NADH + 3,4-Dihydroxymandelaldehyde in the cytosol. 3,4-Dihydroxyphenylethyleneglycol:NAD+ oxidoreductase (EC 1.1.1.1), encoded by AP012330_1_324 or AP012330_1_418.
- NAD + Isoamyl alcohol ⇌ H+ + NADH + 3-Methylbutanal in the cytosol. 3-Methylbutanol:NAD(P) oxidoreductase (EC 1.1.1.1), encoded by AP012330_1_324 or AP012330_1_418.
- NAD + 1-Naphthalenemethanol ⇌ H+ + NADH + 1-Naphthaldehyde in the cytosol. 1-hydroxymethylnaphthalene:NAD+ oxidoreductase (EC 1.1.1.1), encoded by AP012330_1_324 or AP012330_1_418.
- NAD + (2-Naphthyl)methanol ⇌ H+ + NADH + 2-Naphthaldehyde in the cytosol. (2-naphthyl)methanol:NAD+ oxidoreductase (EC 1.1.1.1), encoded by AP012330_1_324 or AP012330_1_418.
- H+ + NADH + Chloral hydrate → H2O + NAD + Trichloroethanol in the cytosol. Trichloroethanol:NAD+ oxidoreductase (EC 1.1.1.1), encoded by AP012330_1_324 or AP012330_1_418.
- H+ + NADH + Aldophosphamide ⇌ NAD + Alcophosphamide in the cytosol. alcophosphamide:NAD+ oxidoreductase (EC 1.1.1.1), encoded by AP012330_1_324 or AP012330_1_418.
- NAD + 2-Phenyl-1,3-propanediol monocarbamate ⇌ H+ + NADH + 3-Carbamoyl-2-phenylpropionaldehyde in the cytosol. 2-phenyl-1,3-propanediol monocarbamate:NAD+ oxidoreductase (EC 1.1.1.1), encoded by AP012330_1_324 or AP012330_1_418.
- NAD + 4-Hydroxy-5-phenyltetrahydro-1,3-oxazin-2-one ⇌ H+ + NADH + 5-Phenyl-1,3-oxazinane-2,4-dione in the cytosol. 4-hydroxy-5-phenyltetrahydro-1,3-oxazin-2-one:NAD+ oxidoreductase (EC 1.1.1.1), encoded by AP012330_1_324 or AP012330_1_418.
- NAD + trans-3-Chloro-2-propene-1-ol ⇌ H+ + NADH + 3-Chloroallyl aldehyde in the cytosol. trans-3-Chloro-2-propene-1-ol:NAD+ oxidoreductase (EC 1.1.1.1), encoded by AP012330_1_324 or AP012330_1_418.
- NAD + cis-3-Chloro-2-propene-1-ol ⇌ H+ + NADH + cis-3-Chloroallyl aldehyde in the cytosol. cis-3-Chloro-2-propene-1-ol:NAD+ oxidoreductase (EC 1.1.1.1), encoded by AP012330_1_324 or AP012330_1_418.